# RNA degradation - Synechococcus sp. WH 8103
KEGG pathway synw03018
Organism: Synechococcus sp. WH 8103 (Prokaryotes > Bacteria > Cyanobacteriota > Synechococcus)
Genes are placed on KEGG's reference pathway by orthology. The organism may not use every step.
Class: Genetic Information Processing > Folding, sorting and degradation

The correct processing, quality control and turnover of cellular RNA molecules are critical to many aspects in the expression of genetic information. In eukaryotes, two major pathways of mRNA decay exist and both pathways are initiated by poly(A) shortening of the mRNA. In the 5' to 3' pathway, this is followed by decapping which then permits the 5' to 3' exonucleolytic degradation of transcripts. In the 3' to 5' pathway, the exosome, a large multisubunit complex, plays a key role. The exosome exists in archaeal cells, too. In bacteria, endoribonuclease E, a key enzyme involved in RNA decay and processing, organizes a protein complex called degradosome. RNase E or R interacts with the phosphate-dependent exoribonuclease polynucleotide phosphorylase, DEAD-box helicases, and additional factors in the RNA-degrading complex.

Genes:
- SynWH8103_02464: ribonuclease, Rne/Rng family domain protein [K08300; EC 3.1.26.12]
- eno (SynWH8103_02696): Enolase [K01689; EC 4.2.1.11]
- pnp (SynWH8103_02155): polyribonucleotide nucleotidyltransferase [K00962; EC 2.7.7.8]
- SynWH8103_01336: RNB domain protein [K12573; EC 3.1.13.1]
- crhR (SynWH8103_01052): cyanobacterial RNA helicase [K05592; EC 5.6.2.7]
- recQ (SynWH8103_02240): ATP-dependent DNA helicase recQ [K03654; EC 5.6.2.4]
- SynWH8103_00071: conserved hypothetical family protein [K12574; EC 3.1.-.-]
- dnaK2 (SynWH8103_01407): chaperone protein DnaK [K04043]
- dnaK (SynWH8103_02897): chaperone protein DnaK [K04043]
- groL2 (SynWH8103_02111): chaperonin GroEL [K04077; EC 5.6.1.7]
- groL1 (SynWH8103_00593): chaperonin GroEL [K04077; EC 5.6.1.7]
- ppK (SynWH8103_02885): Polyphosphate kinase [K00937; EC 2.7.4.1]
- ppk2 (SynWH8103_00918): polyphosphate kinase 2 [K22468; EC 2.7.4.34]
- pcnB (SynWH8103_00209): tRNA nucleotidyltransferase/poly(A) polymerase [K00970; EC 2.7.7.19]
